Tissue (WalhoutLab/eFPA): Porphyrin and chlorophyll metabolism
Organism: an organism or community that the file does not name
4 reactions and 142 genes.

1. RC00078_I, EC 1.16.3.1
   4 H+ + 4 Fe2+ + O2 → 2 H2O + 4 Fe3+  (cytosol)
   Genes: ftn-1_I or ftn-2_I

2. RC00078_X, EC 1.16.3.1
   4 H+ + 4 Fe2+ + O2 → 2 H2O + 4 Fe3+  (cytosol)
   Genes: ftn-1_X or ftn-2_X

3. RC02389_I, EC 2.4.1.17
   2 UDP-D-glucuronate + Bilirubin → 2 UDP + Bilirubin beta-diglucuronide  (cytosol)
   Genes: C03A7.13_I or C55H1.1_I or F10D2.8_I or F54C1.1_I or H23N18.4_I or K04A8.10_I or ugt-1_I or ugt-10_I or ugt-11_I or ugt-12_I or ugt-13_I or ugt-14_I or ugt-15_I or ugt-16_I or ugt-17_I or ugt-18_I or ugt-19_I or ugt-2_I or ugt-20_I or ugt-21_I or ugt-22_I or ugt-23_I or ugt-24_I or ugt-25_I or ugt-26_I or ugt-27_I or ugt-29_I or ugt-3_I or ugt-30_I or ugt-31_I or ugt-32_I or ugt-33_I or ugt-34_I or ugt-35_I or ugt-36_I or ugt-37_I or ugt-38_I or ugt-39_I or ugt-4_I or ugt-40_I or ugt-41_I or ugt-42_I or ugt-43_I or ugt-44_I or ugt-45_I or ugt-46_I or ugt-47_I or ugt-48_I or ugt-49_I or ugt-5_I or ugt-50_I or ugt-51_I or ugt-52_I or ugt-53_I or ugt-54_I or ugt-55_I or ugt-56_I or ugt-58_I or ugt-59_I or ugt-6_I or ugt-60_I or ugt-61_I or ugt-62_I or ugt-63_I or ugt-64_I or ugt-65_I or ugt-7_I or ugt-8_I or ugt-9_I

4. RC02389_X, EC 2.4.1.17
   2 UDP-D-glucuronate + Bilirubin → 2 UDP + Bilirubin beta-diglucuronide  (cytosol)
   Genes: C03A7.13_X or C55H1.1_X or F10D2.8_X or F54C1.1_X or H23N18.4_X or K04A8.10_X or ugt-1_X or ugt-10_X or ugt-11_X or ugt-12_X or ugt-13_X or ugt-14_X or ugt-15_X or ugt-16_X or ugt-17_X or ugt-18_X or ugt-19_X or ugt-2_X or ugt-20_X or ugt-21_X or ugt-22_X or ugt-23_X or ugt-24_X or ugt-25_X or ugt-26_X or ugt-27_X or ugt-29_X or ugt-3_X or ugt-30_X or ugt-31_X or ugt-32_X or ugt-33_X or ugt-34_X or ugt-35_X or ugt-36_X or ugt-37_X or ugt-38_X or ugt-39_X or ugt-4_X or ugt-40_X or ugt-41_X or ugt-42_X or ugt-43_X or ugt-44_X or ugt-45_X or ugt-46_X or ugt-47_X or ugt-48_X or ugt-49_X or ugt-5_X or ugt-50_X or ugt-51_X or ugt-52_X or ugt-53_X or ugt-54_X or ugt-55_X or ugt-56_X or ugt-58_X or ugt-59_X or ugt-6_X or ugt-60_X or ugt-61_X or ugt-62_X or ugt-63_X or ugt-64_X or ugt-65_X or ugt-7_X or ugt-8_X or ugt-9_X